# C5-Branched dibasic acid metabolism - Bifidobacterium animalis subsp. lactis Bi-07
KEGG pathway bls00660
Organism: Bifidobacterium animalis subsp. lactis Bi-07 (Prokaryotes > Bacteria > Actinomycetota > Bifidobacterium)
Derived from the reference map by orthology, which does not show that the pathway is active here.
Class: Metabolism > Carbohydrate metabolism

Isoleucine biosynthesis, pyruvate => 2-oxobutanoate (module M00535, partly present)
Step 1: Pyruvate => (R)-2-Methylmalate. Reaction R07399. No gene is listed for this step.
Step 2: (R)-2-Methylmalate <=> 2-Methylmaleate. (R)-2-Methylmalate <=> 2-Methylmaleate + H2O (R03896, EC 4.2.1.35). Catalysed by 3-isopropylmalate/(R)-2-methylmalate dehydratase large subunit: W91_0246; 3-isopropylmalate/(R)-2-methylmalate dehydratase small subunit: W91_0247.
Step 3: 2-Methylmaleate <=> D-erythro-3-Methylmalate. 2-Methylmaleate + H2O <=> D-erythro-3-Methylmalate (R03898, EC 4.2.1.35). Catalysed by 3-isopropylmalate/(R)-2-methylmalate dehydratase large subunit: W91_0246; 3-isopropylmalate/(R)-2-methylmalate dehydratase small subunit: W91_0247.
Step 4: D-erythro-3-Methylmalate <=> 2-Oxobutanoate. 2-Oxobutanoate + CO2 + NADH + H+ <=> D-erythro-3-Methylmalate + NAD+ (R00994, EC 1.1.1.85). Catalysed by 3-isopropylmalate dehydrogenase: W91_1400.

Further reactions
  Pyruvate => (S)-2-Acetolactate. (S)-2-Acetolactate + CO2 <=> 2 Pyruvate (R00226, EC 2.2.1.6). Catalysed by acetolactate synthase I/II/III large subunit: W91_0283; acetolactate synthase I/III small subunit: W91_0282.
  Itaconate <=> Itaconyl-CoA. ATP + Itaconate + CoA <=> ADP + Orthophosphate + Itaconyl-CoA (R02404, EC 6.2.1.5). Catalysed by succinyl-CoA synthetase alpha subunit: W91_0838; succinyl-CoA synthetase beta subunit: W91_0839.
